phospholipid biosynthesis CL(15:0cyclo/19:0cycv8c/15:0cyclo/17:0cycw7c) (PW001187)

Organism: Escherichia coli K-12 MG1655
Source: ECMDB

Reactions of these enzymes among the pathway's metabolites:
1. Dihydroxyacetone phosphate + Hydrogen Ion + NADPH => NADP + Glycerol 3-phosphate; enzyme: Glycerol-3-phosphate dehydrogenase [NAD(P)+] (gpsA)
2. DG(19:1(9Z)/18:1(9Z)/0:0) + Hydrogen Ion + Cytidine triphosphate => Pyrophosphate + CDP-DG(19:1(9Z)/18:1(9Z)); enzyme: Phosphatidate cytidylyltransferase (cdsA)
3. CDP-DG(19:1(9Z)/18:1(9Z)) + Glycerol 3-phosphate => Hydrogen Ion + Cytidine monophosphate + PGP(18:1(9Z)/18:1(9Z)); enzyme: CDP-diacylglycerol--glycerol-3-phosphate 3-phosphatidyltransferase (pgsA)
4. CDP-DG(19:1(9Z)/18:1(9Z)) + Glycerol 3-phosphate => PGP(16:0/16:0) + Cytidine monophosphate + Hydrogen Ion; enzyme: CDP-diacylglycerol--glycerol-3-phosphate 3-phosphatidyltransferase (pgsA)

Proteins:
1-acyl-sn-glycerol-3-phosphate acyltransferase (plsC, b3018, P26647); Acyl carrier protein (acpP, b1094, P0A6A8); CDP-diacylglycerol--glycerol-3-phosphate 3-phosphatidyltransferase (pgsA, b1912, P0ABF8); CDP-diacylglycerol--serine O-phosphatidyltransferase (pssA, b2585, P23830); Cardiolipin synthase C (clsC, b1046, P75919); Glycerol-3-phosphate acyltransferase (plsB, b4041, P0A7A7); Glycerol-3-phosphate dehydrogenase [NAD(P)+] (gpsA, b3608, P0A6S7); Phosphatidate cytidylyltransferase (cdsA, b0175, P0ABG1); Phosphatidylglycerophosphatase A (pgpA, b0418, P18200); Phosphatidylglycerophosphatase B (pgpB, b1278, P0A924); Phosphatidylserine decarboxylase proenzyme (psd, b4160, P0A8K1)

Metabolites:
CDP-DG(19:1(9Z)/18:1(9Z)); CL(15:0cyclo/19:0cycv8c/15:0cyclo/17:0cycw7c); Carbon dioxide; Coenzyme A; Cytidine monophosphate; Cytidine triphosphate; DG(19:1(9Z)/18:1(9Z)/0:0); Dihydroxyacetone phosphate; Ethanolamine; Glycerol 3-phosphate; Hydrogen ion; L-Serine; LPA(18:1(9Z)/0:0); NADP; NADPH; Octadecenoyl-CoA (N-C18:1CoA); PE(15:0/19:iso); PG(15:0/17:0cycw7c); PGP(16:0/16:0); PGP(18:1(9Z)/18:1(9Z)); PS(15:0/19:iso); PS(19:iso/18:1(9Z)); Phosphate; Pyrophosphate; Stearoyl-CoA; Water